10-trans-heptadecenoyl-CoA degradation (MFE-dependent, yeast) in Streptococcus danieliae
Subsystem of Streptococcus_danieliae_DSM22233.comb (thh32/MiMiC2), a genome-scale metabolic model of Streptococcus danieliae. It holds 18 reactions and 1 gene.
The model file names no subsystems; reactions are grouped by the subsystem or pathway that their identifiers have in BiGG, VMH, KEGG or MetaCyc, so a group may be only a fragment of its pathway.

reaction | equation | compartment | EC | gene rule | PMID
rxn03288_c0: acetyl-CoA C-acyltransferase, putative / 3-ketoacyl-CoA thiolase, putative | CoA + 3alpha,7alpha-Dihydroxy-5beta-24-oxocholestanoyl-CoA → Propionyl-CoA + Chenodeoxyglycocholoyl-CoA | cytosol | 2.3.1.16 | NODE_26_length_3378_cov_1.158134_1367_396 | -
rxn00676_c0: acetyl-CoA:propanoyl-CoA 2-C-acetyltransferase | Acetyl-CoA + Propionyl-CoA ⇌ CoA + 2-Methylacetoacetyl-CoA | cytosol | 2.3.1.16 | NODE_26_length_3378_cov_1.158134_1367_396 | -
rxn03796_c0: rxn03796 | CoA + Benzoyl acetyl-CoA ⇌ H+ + Acetyl-CoA + Benzoyl-CoA | cytosol | 2.3.1.16 | NODE_26_length_3378_cov_1.158134_1367_396 | -
rxn00874_c0: butanoyl-CoA:acetyl-CoA C-butanoyltransferase | Acetyl-CoA + Butyryl-CoA ⇌ CoA + 3-Oxohexanoyl-CoA | cytosol | 2.3.1.16, 2.3.1.9 | NODE_26_length_3378_cov_1.158134_1367_396 | -
rxn02680_c0: Octanoyl-CoA:acetyl-CoA C-acyltransferase | Acetyl-CoA + Octanoyl-CoA ⇌ CoA + 3-Oxodecanoyl-CoA | cytosol | 2.3.1.16 | NODE_26_length_3378_cov_1.158134_1367_396 | -
rxn02804_c0: myristoyl-CoA:acetylCoA C-myristoyltransferase | Acetyl-CoA + Myristoyl-CoA ⇌ CoA + 3-Oxopalmitoyl-CoA | cytosol | 2.3.1.16 | NODE_26_length_3378_cov_1.158134_1367_396 | -
rxn03243_c0: Decanoyl-CoA:acetyl-CoA C-acyltransferase | Acetyl-CoA + Decanoyl-CoA ⇌ CoA + 3-Oxododecanoyl-CoA | cytosol | 2.3.1.16 | NODE_26_length_3378_cov_1.158134_1367_396 | -
rxn03248_c0: Hexanoyl-CoA:acetyl-CoA C-acyltransferase | Acetyl-CoA + Hexanoyl-CoA ⇌ CoA + 3-Oxooctanoyl-CoA | cytosol | 2.3.1.16 | NODE_26_length_3378_cov_1.158134_1367_396 | -
rxn05831_c0: Acyl-CoA:acetyl-CoA C-acyltransferase | Acetyl-CoA + Acyl-CoA ⇌ CoA + 3-Oxoacyl-CoA | cytosol | 2.3.1.16 | NODE_26_length_3378_cov_1.158134_1367_396 | -
rxn06510_c0: Lauroyl-CoA:acetyl-CoA C-acyltransferase | Acetyl-CoA + Lauroyl-CoA ⇌ CoA + 3-Oxotetradecanoyl-CoA | cytosol | 2.3.1.16 | NODE_26_length_3378_cov_1.158134_1367_396 | -
rxn07681_c0: rxn07681 | Acetyl-CoA + OPC6-CoA ⇌ CoA + 3-Oxo-OPC8-CoA | cytosol | 2.3.1.16 | NODE_26_length_3378_cov_1.158134_1367_396 | -
rxn07685_c0: rxn07685 | Acetyl-CoA + OPC4-CoA ⇌ CoA + 3-Oxo-OPC6-CoA | cytosol | 2.3.1.16 | NODE_26_length_3378_cov_1.158134_1367_396 | -
rxn07689_c0: rxn07689 | Acetyl-CoA + (+)-7-Isojasmonic acid CoA ⇌ CoA + 3-Oxo-OPC4-CoA | cytosol | 2.3.1.16 | NODE_26_length_3378_cov_1.158134_1367_396 | -
rxn07727_c0: rxn07727 | Acetyl-CoA + (4Z,7Z,10Z,13Z,16Z,19Z)-Docosahexaenoyl-CoA ⇌ CoA + (6Z,9Z,12Z,15Z,18Z,21Z)-3-Oxotetracosahexa-6,9,12,15,18,21-enoyl-CoA | cytosol | 2.3.1.16 | NODE_26_length_3378_cov_1.158134_1367_396 | -
rxn07743_c0: rxn07743 | Acetyl-CoA + (4Z,7Z,10Z,13Z,16Z)-Docosapentaenoyl-CoA ⇌ CoA + (6Z,9Z,12Z,15Z,18Z)-3-Oxotetracosapenta-6,9,12,15,18-enoyl-CoA | cytosol | 2.3.1.16 | NODE_26_length_3378_cov_1.158134_1367_396 | -
rxn07880_c0: 7-methyl-3-oxo-6-octenoyl-CoA:acetyl-CoA C-acyltransferase | CoA + 7-Methyl-3-oxo-6-octenoyl-CoA ⇌ Acetyl-CoA + 5-Methylhex-4-enoyl-CoA | cytosol | 2.3.1.16 | NODE_26_length_3378_cov_1.158134_1367_396 | -
rxn07884_c0: 3-methylcrotonyl-CoA:acetyl-CoA C-acyltransferase | CoA + 5-Methyl-3-oxo-4-hexenoyl-CoA ⇌ H+ + Acetyl-CoA + Dimethylacryloyl-CoA | cytosol | 2.3.1.16 | NODE_26_length_3378_cov_1.158134_1367_396 | -
rxn08767_c0: 3-ketoacyl-CoA thiolase | CoA + 3-Oxostearoyl-CoA → H+ + Acetyl-CoA + Palmitoyl-CoA | cytosol | 2.3.1.16 | NODE_26_length_3378_cov_1.158134_1367_396 | -